Lactobacillus taiwanensis strain 111u (Tjmoutinho/Lactobacillus), a genome-scale metabolic model of Lactobacillus taiwanensis: subsystems with one or two reactions
The model file names no subsystems; reactions are grouped by the subsystem or pathway that their identifiers have in BiGG, VMH, KEGG or MetaCyc, so a group may be only a fragment of its pathway.

- H2O + NAD + trans-2-Methyl-5-isopropylhexa-2,5-dienal <-> NADH + 2 H+ + trans-2-Methyl-5-isopropylhexa-2,5-dienoic acid in the cytosol. trans-2-Methyl-5-isopropylhexa-2,5-dienal dehydrogenase (EC 1.2.1.-), encoded by 508451_._15_._peg_._849.
- H2O + NAD + cis-2-Methyl-5-isopropylhexa-2,5-dienal <-> NADH + 2 H+ + cis-2-Methyl-5-isopropylhexa-2,5-dienoic acid in the cytosol. cis-2-Methyl-5-isopropylhexa-2,5-dienal dehydrogenase (EC 1.2.1.-), encoded by 508451_._15_._peg_._849.
Subsystem: Limonene and pinene degradation

- S-Ribosylhomocysteine -> Homocysteine + 4-5-dihydroxy-2-3-pentanedione in the cytosol. S-ribosylhomocysteine lyase (EC 4.4.1.21), encoded by 508451_._15_._peg_._1996.
Subsystem: S-adenosyl-L-methionine cycle I

- ATP + D-fructose-6-phosphate <-> ADP + H+ + D-fructose-1,6-bisphosphate in the cytosol. ATP:D-fructose-6-phosphate 1-phosphotransferase (EC 2.7.1.11), encoded by 508451_._15_._peg_._234 or (508451_._15_._peg_._1339 or 508451_._15_._peg_._1340).
- D-fructose-1,6-bisphosphate <-> Glycerone-phosphate + Glyceraldehyde3-phosphate in the cytosol. D-fructose-1,6-bisphosphate D-glyceraldehyde-3-phosphate-lyase (glycerone-phosphate-forming) (EC 4.1.2.13), encoded by 508451_._15_._peg_._1404.
Subsystem: Methane metabolism

- ATP + CoA + Citrate <-> ADP + Phosphate + Acetyl-CoA + Oxaloacetate in the cytosol. acetyl-CoA:oxaloacetate C-acetyltransferase [(pro-S)-carboxymethyl-forming, ADP-phosphorylating] (EC 2.3.3.8), encoded by 508451_._15_._peg_._1563.
- L-Malate <-> H2O + Fumarate in the cytosol. (S)-malate hydro-lyase (fumarate-forming) (EC 4.2.1.2), encoded by 508451_._15_._peg_._570.
Subsystem: Citrate cycle (TCA cycle)

- H2O + PPi -> 2 Phosphate + H+ in the cytosol. diphosphate phosphohydrolase (EC 3.6.1.1), encoded by 508451_._15_._peg_._401.
Subsystem: (aminomethyl)phosphonate degradation

- H2O + N-Acetyl-beta-alanine <-> Acetate + beta-Alanine in the cytosol. N-Acetyl-beta-alanine amidohydrolase (EC 3.5.1.21), encoded by 508451_._15_._peg_._1167.
Subsystem: beta-Alanine metabolism

- CTP + Ciliatine <-> PPi + H+ + CMPciliatine in the cytosol. CTP:ethanolamine-phosphate cytidylyltransferase (EC 2.7.7.14), encoded by 508451_._15_._peg_._1705.
Subsystem: Phosphonate and phosphinate metabolism

- D-Mucic acid -> H2O + 5-Dehydro-4-deoxy-D-glucarate in the cytosol. galactarate hydro-lyase (5-dehydro-4-deoxy-D-glucarate-forming) (EC 4.2.1.42), encoded by 508451_._15_._peg_._199.
- Phosphate + H+ + GDP-L-galactose <-> GDP + L-Galactose 1-phosphate in the cytosol. rxn07493 (EC 2.7.7.-, 2.7.7.69), encoded by 508451_._15_._peg_._268.
Subsystem: Ascorbate and aldarate metabolism

- ATP + Acetate <-> ADP + Acetylphosphate in the cytosol. ATP:acetate phosphotransferase (EC 2.7.2.1, 2.7.2.15), encoded by 508451_._15_._peg_._1064 or 508451_._15_._peg_._1564.
- Phosphate + Acetyl-CoA <-> CoA + Acetylphosphate in the cytosol. acetyl-CoA:phosphate acetyltransferase (EC 2.3.1.8), encoded by 508451_._15_._peg_._1592.
Subsystem: Taurine and hypotaurine metabolism

- H2O + NAD + beta-Alanopine <-> NADH + Pyruvate + H+ + beta-Alanine in the cytosol. N-(D-1-carboxyethyl)-beta-alanine:NAD+ oxidoreductase (beta-alanine-forming) (EC 1.5.1.26), encoded by 508451_._15_._peg_._584.
Subsystem: pyruvate fermentation to opines

- NAD + CoA + Acetaldehyde <-> NADH + Acetyl-CoA + H+ in the cytosol. acetaldehyde:NAD+ oxidoreductase (CoA-acetylating) (EC 1.2.1.10), encoded by 508451_._15_._peg_._1835.
- L-Phenylalanine + H+ -> CO2 + Phenethylamine in the cytosol. L-phenylalanine carboxy-lyase (phenylethylamine-forming) (EC 4.1.1.28, 4.1.1.53), encoded by 508451_._15_._peg_._508.
Subsystem: Phenylalanine metabolism

- 2 Acetyl-CoA <-> CoA + Acetoacetyl-CoA in the cytosol. Acetyl-CoA:acetyl-CoA C-acetyltransferase (EC 2.3.1.9), encoded by 508451_._15_._peg_._1676 or 508451_._15_._peg_._1676.
- NAD + 1-Alcohol <-> NADH + H+ + RCHO in the cytosol. primary_alcohol:NAD+ oxidoreductase (EC 1.1.1.1, 1.1.1.71), encoded by 508451_._15_._peg_._1835 or 508451_._15_._peg_._294 or 508451_._15_._peg_._322.
Subsystem: Fatty Acid Degradation

- H2O + 2 H+ + Citrulline <-> CO2 + NH3 + Ornithine in the cytosol. L-Citrulline N5-carbamoyldihydrolase (EC 3.5.1.20), encoded by 508451_._15_._peg_._1232.
Subsystem: L-proline biosynthesis II (from arginine)

- UDP-N-acetyl-D-mannosamine + Undecaprenyl diphospho N-acetyl-glucosamine <-> UDP + N-Acetyl-beta-D-mannosaminyl-1,4-N-acetyl-D- glucosaminyldiphosphoundecaprenol in the cytosol. UDP-N-acetyl-D-mannosamine:N-acetyl-beta-D-glucosaminyldiphosphoundecaprenol beta-1,4-N-acetylmannosaminyltransferase (EC 2.4.1.187), encoded by 508451_._15_._peg_._1792.
Subsystem: poly(ribitol phosphate) wall teichoic acid biosynthesis I (B. subtilis)

- S-Adenosyl-L-methionine + Cycloartenol <-> S-Adenosyl-homocysteine + H+ + 24-Methylenecycloartanol in the cytosol. rxn07312 (EC 2.1.1.41), encoded by 508451_._15_._peg_._585.
- S-Adenosyl-L-methionine + Zymosterol <-> S-Adenosyl-homocysteine + H+ + Fecosterol in the cytosol. S-Adenosyl-L-methionine:zymosterol C-methyltransferase (EC 2.1.1.41), encoded by 508451_._15_._peg_._585.
Subsystem: Steroid biosynthesis

- 2 Sucrose <-> D-Glucose + 1F-beta-D-Fructosylsucrose in the cytosol. sucrose:sucrose 1'-beta-D-fructosyltransferase (EC 2.4.1.99), encoded by 508451_._15_._peg_._1789.
Subsystem: fructan biosynthesis

- Glycerol [cytosol] <-> Glycerol [extracellular]. glycerol transport in/out via diffusion reversible, encoded by 508451_._15_._peg_._1417.
Subsystem: glycerol degradation I

- ATP + Dephospho-CoA <-> Adenine + 2'-(5''-triphosphoribosyl)-3'-dephospho-CoA in the cytosol. ATP:3'-dephospho-CoA 5-triphosphoribosyltransferase (EC 2.4.2.52, 2.7.8.25), encoded by 508451_._15_._peg_._79.
Subsystem: citrate lyase activation

- L-Arginine + Glyceraldehyde3-phosphate <-> Phosphate + H+ + L-N2-(2-Carboxyethyl)arginine in the cytosol. rxn03762 (EC 2.5.1.66), encoded by 508451_._15_._peg_._840.
Subsystem: Clavulanic acid biosynthesis

- Sedoheptulose 1,7-bisphosphate <-> Glycerone-phosphate + D-Erythrose4-phosphate in the cytosol. Sedoheptulose 1,7-bisphosphate D-glyceraldehyde-3-phosphate-lyase (EC 4.1.2.-, 4.1.2.13), encoded by 508451_._15_._peg_._1404.
- Phosphate + D-fructose-6-phosphate -> H2O + Acetylphosphate + D-Erythrose4-phosphate in the cytosol. D-fructose-6-phosphate D-erythrose-4-phosphate-lyase (adding phosphate; acetyl-phosphate-forming) (EC 4.1.2.22), encoded by 508451_._15_._peg_._1535.
Subsystem: Carbon fixation in photosynthetic organisms

- H2O + Acetyl-CoA + Acetoacetyl-CoA -> CoA + H+ + HMG-CoA in the cytosol. acetyl-CoA:acetoacetyl-CoA C-acetyltransferase (thioester-hydrolysing, carboxymethyl-forming) (EC 2.3.3.10, 4.1.3.5), encoded by 508451_._15_._peg_._1674.
Subsystem: Synthesis and degradation of ketone bodies

- CMP + 2 H+ + Plasmenylethanolamine <-> CDPethanolamine + 1-Alkenyl-2-acylglycerol in the cytosol. rxn07261 (EC 2.7.8.1), encoded by 508451_._15_._peg_._118.
- CDPethanolamine + 1-Alkyl-2-acylglycerol <-> CMP + 2 H+ + 1-Alkyl-2-acylglycerophosphoethanolamine in the cytosol. CDPethanolamine:1-alkyl-2-acylglycerol ethanolaminephosphotransferase (EC 2.7.8.1), encoded by 508451_._15_._peg_._118.
Subsystem: Ether lipid metabolism

- UDP-galactose + Undecaprenylphosphate <-> UMP + alpha-D-Galactosyl-diphosphoundecaprenol in the cytosol. UDP galactose:undecaprenyl-phosphate galactose phosphotransferase (EC 2.7.8.6), encoded by 508451_._15_._peg_._175.
Subsystem: succinoglycan biosynthesis

- H2O + NAD + 1-Hydroxy-2-naphthaldehyde <-> NADH + 2 H+ + 1-Hydroxy-2-naphthoate in the cytosol. rxn03921 (EC 1.2.1.-), encoded by 508451_._15_._peg_._849.
- H2O + NAD + o-Formylbenzoic acid <-> NADH + 2 H+ + Phthalate in the cytosol. 2-formylbenzoate:NAD+ oxidoreductase (EC 1.2.1.78), encoded by 508451_._15_._peg_._849.
Subsystem: Polycyclic aromatic hydrocarbon degradation

- 2-Oxo-6-aminocaproate -> H2O + H+ + delta1-Piperideine-2-carboxylate in the cytosol. 6-Amino-2-oxohexanoate cyclation, no gene assigned.
Subsystem: Lysine degradation

- NAD + trans-3-Chloro-2-propene-1-ol <-> NADH + H+ + 3-Chloroallyl aldehyde in the cytosol. trans-3-Chloro-2-propene-1-ol:NAD+ oxidoreductase (EC 1.1.1.1), encoded by 508451_._15_._peg_._1835 or 508451_._15_._peg_._294 or 508451_._15_._peg_._322.
- NAD + cis-3-Chloro-2-propene-1-ol <-> NADH + H+ + cis-3-Chloroallyl aldehyde in the cytosol. cis-3-Chloro-2-propene-1-ol:NAD+ oxidoreductase (EC 1.1.1.1), encoded by 508451_._15_._peg_._1835 or 508451_._15_._peg_._294 or 508451_._15_._peg_._322.
Subsystem: Chloroalkane and chloroalkene degradation

- S-Adenosyl-L-methionine + Apigenin <-> S-Adenosyl-homocysteine + H+ + Acacetin in the cytosol. S-Adenosyl-L-methionine:5,7,4'-trihydroxyflavone 4'-O-methyltransferase (EC 2.1.1.75), encoded by 508451_._15_._peg_._617.
Subsystem: Flavone and flavonol biosynthesis

- ACTN <-> (S)-Acetoin in the cytosol. (R)-Acetoin racemase (EC 5.1.2.4), encoded by 508451_._15_._peg_._649.
Subsystem: Butanoate metabolism

- Isopentenyldiphosphate + Farnesyldiphosphate -> PPi + H+ + trans,trans,cis-Geranylgeranyl diphosphate in the cytosol. Farnesyl diphosphate:Isopentenyl diphosphate farnesyl cistransferase (EC 2.5.1.-), encoded by 508451_._15_._peg_._610.
Subsystem: rubber biosynthesis

- H2O + NADP + Nitrite <-> NADPH + H+ + Nitrate in the cytosol. nitrite:NADP+ oxidoreductase (EC 1.7.1.2, 1.7.1.3), encoded by 508451_._15_._peg_._1022.
Subsystem: Nitrogen metabolism

- DMAPP + Leachianone G <-> PPi + H+ + Sophoraflavanone G in the cytosol. dimethylallyl-diphosphate:leachianone-G 2''-dimethylallyltransferase (EC 2.5.1.71), encoded by 508451_._15_._peg_._1682.
Subsystem: sophoraflavanone G biosynthesis

- Phosphoenolpyruvate + Glycerone <-> Pyruvate + Glycerone-phosphate in the cytosol. Phosphoenolpyruvate:glycerone phosphotransferase (EC 2.7.1.121), encoded by 508451_._15_._peg_._1440 or 508451_._15_._peg_._1440 or 508451_._15_._peg_._1439 or 508451_._15_._peg_._1438.
Subsystem: glycerol degradation V

- NAD + 6-Phospho-D-gluconate <-> NADH + CO2 + D-Ribulose5-phosphate in the cytosol. rxn11040 (EC 1.1.1.343, 1.1.1.44), encoded by 508451_._15_._peg_._1302.
Subsystem: heterolactic fermentation

- ADP [cytosol] + Phosphate [cytosol] + 4 H+ [extracellular] <-> H2O [cytosol] + ATP [cytosol] + 3 H+ [cytosol]. F(1)-ATPase (EC 3.6.3.14, 7.1.2.2), encoded by 508451_._15_._peg_._83 and 508451_._15_._peg_._84 and 508451_._15_._peg_._85 and 508451_._15_._peg_._86 and 508451_._15_._peg_._87.
Subsystem: ATP biosynthesis

- L-Alanine <-> D-Alanine in the cytosol. alanine racemase (EC 5.1.1.1), encoded by 508451_._15_._peg_._888 or 508451_._15_._peg_._1902.
- ATP + 2 D-Alanine -> ADP + Phosphate + H+ + Ala-Ala in the cytosol. D-AlanineD-Alanine ligase (ADP-forming) (EC 6.3.2.4), no gene assigned.
Subsystem: D-Alanine metabolism

- CTP + KDO -> PPi + H+ + CMP-KDO in the cytosol. CTP:3-deoxy-D-manno-octulosonate cytidylyltransferase (EC 2.7.7.38), encoded by 508451_._15_._peg_._609.
Subsystem: Lipopolysaccharide biosynthesis

- D-Lactate + Ubiquinone-8 -> Pyruvate + Ubiquinol-8 in the cytosol. D-lactate dehydrogenase (EC 1.1.-.-, 1.1.2.4, 1.1.5.-), encoded by 508451_._15_._peg_._1241.
Subsystem: superpathway of methylglyoxal degradation

- NADH + H+ + Ubiquinone-8 -> NAD + Ubiquinol-8 in the cytosol. dihydronicotinamide adenine dinucleotide-coenzyme Q reductase (EC 1.6.5.2, 1.6.5.3, 1.6.5.9), encoded by 508451_._15_._peg_._497.
Subsystem: aerobic respiration I (cytochrome c)

- H2O + 2'-Hydroxybiphenyl-2-sulfinate <-> Sulfite + 2-Biphenylol in the cytosol. 2'-hydroxybiphenyl-2-sulfinate sulfohydrolase (EC 3.13.1.3), encoded by 508451_._15_._peg_._827.
Subsystem: dibenzothiophene desulfurization

- H2O + 3-Ketolactose <-> beta-D-Glucose + 3-Keto-beta-D-galactose in the cytosol. 3-Ketolactose galactohydrolase (EC 3.2.1.23), encoded by 508451_._15_._peg_._1620.
Subsystem: lactose degradation II

- Violaxanthin <-> Neoxanthin in the cytosol. violaxanthin-neoxanthin isomerase (epoxide-opening) (EC 5.3.99.9), encoded by 508451_._15_._peg_._1104 or 508451_._15_._peg_._955.
- 9'-cis-Neoxanthin <-> 9-cis-Violaxanthin in the cytosol. violaxanthin-neoxanthin isomerase (epoxide-opening) (EC 5.3.99.9), encoded by 508451_._15_._peg_._1104 or 508451_._15_._peg_._955.
Subsystem: Carotenoid biosynthesis

- (Z)-Phenylacetaldehyde oxime <-> H2O + Benzyl cyanide in the cytosol. (Z)-phenylacetaldehyde-oxime hydro-lyase (EC 4.99.1.7), encoded by 508451_._15_._peg_._888.
Subsystem: Cyanoamino acid metabolism

- Isopentenyldiphosphate + Geranylgeranyl diphosphate -> PPi + H+ + pendp in the cytosol. geranylgeranyl-diphosphate:isopentenyl-diphosphate transtransferase (EC 2.5.1.81), encoded by 508451_._15_._peg_._988.
Subsystem: ophiobolin F biosynthesis

- NADH + H+ + Chloral hydrate <-> H2O + NAD + Trichloroethanol in the cytosol. Trichloroethanol:NAD+ oxidoreductase (EC 1.1.1.1), encoded by 508451_._15_._peg_._1835 or 508451_._15_._peg_._294 or 508451_._15_._peg_._322.
Subsystem: Metabolism of xenobiotics by cytochrome P450

- CMP-N-acetylneuraminate + GM3 <-> CMP + H+ + GD3 in the cytosol. CMP-N-acetylneuraminate:alpha-N-acetylneuraminyl-2,3-beta-D-galactoside alpha-2,8-N-acetylneuraminyltransferase (EC 2.4.99.8), encoded by 508451_._15_._peg_._661.
- H2O + GM1 <-> Galactose + GM2 in the cytosol. D-Galactosyl-N-acetyl-D-galactosaminyl-(N-acetylneuraminyl)-D- galactosyl-D-glucosylceramide galactohydrolase (EC 3.2.1.23), encoded by 508451_._15_._peg_._1620.
Subsystem: Glycosphingolipid biosynthesis - ganglio series

- NADPH + H+ + N2-Acetyl-L-aminoadipyl-delta-phosphate -> NADP + Phosphate + N2-Acetyl-L-aminoadipate semialdehyde in the cytosol. rxn04658 (EC 1.2.1.-), encoded by 508451_._15_._peg_._849.
Subsystem: L-lysine biosynthesis V

- NAD + Glycerol <-> NADH + H+ + D-Glyceraldehyde in the cytosol. Glycerol:NAD+ oxidoreductase (EC 1.1.1.-, 1.1.1.1, 1.1.1.21), encoded by 508451_._15_._peg_._1835 or 508451_._15_._peg_._294 or 508451_._15_._peg_._322.
Subsystem: Glycerolipid metabolism

- H2O + H+ + 5'-Deoxy-5-fluorocytidine <-> NH3 + Doxifluridine in the cytosol. 5'-deoxy-5-fluorocytidine aminohydrolase (EC 3.5.4.5), encoded by 508451_._15_._peg_._664.
Subsystem: Drug metabolism - other enzymes

- CO2 + 2-Oxobutyrate <-> H+ + Methyloxaloacetate in the cytosol. methyloxaloacetate carboxy-lyase (2-oxobutanoate-forming) (EC 4.1.1.3), encoded by 508451_._15_._peg_._455.
Subsystem: C5-Branched dibasic acid metabolism

- ATP + Sedoheptulose7-phosphate <-> ADP + H+ + Sedoheptulose 1,7-bisphosphate in the cytosol. ATP:Sedoheptulose 7-phosphate 1-phosphotransferase (EC 2.7.1.11), encoded by 508451_._15_._peg_._234 or (508451_._15_._peg_._1339 or 508451_._15_._peg_._1340).
Subsystem: sedoheptulose bisphosphate bypass

- NADP + D-glucose-6-phosphate <-> NADPH + H+ + 6-phospho-D-glucono-1-5-lactone in the cytosol. D-glucose-6-phosphate:NADP+ 1-oxidoreductase (EC 1.1.1.363, 1.1.1.49), encoded by 508451_._15_._peg_._1050.
Subsystem: pentose phosphate pathway (oxidative branch) I

- ATP + L-Glutamate + Dihydropteroate -> ADP + Phosphate + H+ + Dihydrofolate in the cytosol. 7,8-dihydropteroate:L-glutamate ligase (ADP-forming) (EC 6.3.2.12, 6.3.2.17), encoded by 508451_._15_._peg_._106 and 508451_._15_._peg_._106.
- ATP + L-Glutamate + Tetrahydrofolate -> ADP + Phosphate + H+ + THF-L-glutamate in the cytosol. Tetrahydrofolate:L-glutamate gamma-ligase (ADP-forming) (EC 6.3.2.17), encoded by 508451_._15_._peg_._106 and 508451_._15_._peg_._106.
Subsystem: Folate biosynthesis

- D-Arabinonate <-> H2O + 2-Dehydro-3-deoxy-D-xylonate in the cytosol. D-Arabinonate hydro-lyase (EC 4.2.1.5), encoded by 508451_._15_._peg_._1422 or 508451_._15_._peg_._1652.
Subsystem: superpathway of pentose and pentitol degradation

- S-Adenosyl-homocysteine + H+ + BET -> S-Adenosyl-L-methionine + Dimethylglycine in the cytosol. S-adenosyl-L-methionine:N,N-dimethylglycine N-methyltransferase (EC 2.1.1.-, 2.1.1.157, 2.1.1.161), no gene assigned.
- S-Adenosyl-homocysteine + H+ + Dimethylglycine -> S-Adenosyl-L-methionine + Sarcosine in the cytosol. S-adenosyl-L-methionine:sarcosine N-methyltransferase (EC 2.1.1.-, 2.1.1.156, 2.1.1.157), no gene assigned.
Subsystem: glycine betaine biosynthesis IV (from glycine)

- H2O + NAD + L-Isoleucine -> NADH + NH3 + H+ + 3MOP in the cytosol. L-Isoleucine:NAD+ oxidoreductase(deaminating) (EC 1.4.1.9), no gene assigned.
Subsystem: Valine, leucine and isoleucine biosynthesis

- 1-4-Dihydroxy-2-naphthoate + Farnesylfarnesylgeraniol -> CO2 + PPi + 2-Demethylmenaquinol 8 in the cytosol. 1,4-dihydroxy-2-naphthoate octaprenyltransferase (EC 2.5.1.74), no gene assigned.
- S-Adenosyl-L-methionine + 2-Demethylmenaquinol 8 -> S-Adenosyl-homocysteine + H+ + Menaquinol 8 in the cytosol. S-adenosylmethione:2-demthylmenaquinole methyltransferase (menaquinone 8) (EC 2.1.1.163), no gene assigned.
Subsystem: superpathway of chorismate metabolism

- ocdca + ACP -> H2O + Octadecanoyl-ACP in the cytosol. fatty-acyl-ACP hydrolase (EC 3.1.2.14), no gene assigned.
- CoA + CO2 + Acetoacetyl-ACP -> Acetyl-CoA + Malonyl-acyl-carrierprotein- in the cytosol. FabH (EC 2.3.1.180), no gene assigned.
Subsystem: Fatty acid biosynthesis

- UDP-N-acetylglucosamine + Undecaprenylphosphate -> UMP + Undecaprenyl diphospho N-acetyl-glucosamine in the cytosol. UDP-N-acetyl-D-glucosamine:undecaprenyl-phosphate N-acetyl-D-glucosamine phosphotransferase (EC 2.7.8.33), no gene assigned.
Subsystem: enterobacterial common antigen biosynthesis

- NAD + CoA + 3MOP -> NADH + CO2 + 2-Methylbutyryl-CoA in the cytosol. (S)-3-methyl-2-oxopentanoate:NAD+ 2-oxidoreductase (CoA-methylbutanoylating) (EC 1.2.1.-, 1.2.1.25), no gene assigned.
Subsystem: L-isoleucine degradation I

- H2O + NAD + CO2 + Quinol -> NADH + O2 + 2 H+ + 4-Hydroxybenzoate in the cytosol. 4-hydroxybenzoate,NADH:oxygen oxidoreductase (1-hydroxylating, decarboxylating) (EC 1.14.13.64), no gene assigned.
Subsystem: Benzoate degradation

- NAD + CoA + 4MOP -> NADH + CO2 + Isovaleryl-CoA in the cytosol. 4-methyl-2-oxopentanoate:NAD+ oxidoreductase (CoA-mehtylpropanoylating) (EC 1.2.1.25), no gene assigned.
Subsystem: L-leucine degradation I